Glycerophospholipid metabolism in Salmonella enterica subsp enterica serovar Enteritidis str 543463 42 20 (part 2 of 2)
Subsystem of AGORA2 Salmonella enterica subsp enterica serovar Enteritidis str 543463 42 20, a genome-scale metabolic model of Salmonella enterica subsp enterica serovar Enteritidis str 543463 42 20, version 2.01. It holds 179 reactions and 25 genes.

reaction | equation | compartment | EC | gene rule | PMID
isotetradecanoyl-1-acylglycerol-3-phosphate O-acyltransferase | 1-isotetradecanoyl-sn-glycerol 3-phosphate (12-methyl-tridecanoyl, iso-C14) + fa1coa,Iso-C14:0 CoA Isotetradecanoyl-CoA -> CoA + H+ + 1,2-diisotetradecanoyl-sn-glycerol 3-phosphate (12-methyl-tridecanoyl, iso-C14) | cytosol | 2.3.1.51 | SEEE4220_RS27775 | -
isotetradecanoyl-phosphatidate cytidylyltransferase | CTP + H+ + 1,2-diisotetradecanoyl-sn-glycerol 3-phosphate (12-methyl-tridecanoyl, iso-C14) -> CDP-1,2-diisotetradecanoylglycerol (12-methyl-tridecanoyl, iso-C14) + Diphosphate | cytosol | 2.7.7.41 | SEEE4220_RS46580 | -
isotetradecanoyl-CDPdiacylglycerolsn-glycerol-3-phosphate 3-phosphatidyltransferase | CDP-1,2-diisotetradecanoylglycerol (12-methyl-tridecanoyl, iso-C14) + Glycerol 3-phosphate -> CMP + H+ + Phosphatidylglycerophosphate (12-methyltridecanoyl, iso-C14) | cytosol | 2.7.8.5 | SEEE4220_RS34285 | -
isotetradecanoyl-Phosphatidylglycerophosphate phosphohydrolase | H2O + Phosphatidylglycerophosphate (12-methyltridecanoyl, iso-C14) -> Phosphatidylglycerol (12-methyltridecanoyl, iso-C14) + phosphate | cytosol | 3.1.3.27 | SEEE4220_RS37260 or SEEE4220_RS25685 | -
isopentadecanoyl-glycerol-3-phosphate O-acyltransferase | Glycerol 3-phosphate + H+ + fa3coa,Iso-C15:0 CoA Isopentadecanoyl-CoA -> 1-isopentadecanoyl-sn-glycerol 3-phosphate (13-methyl-tetradecanoyl, iso-C15) + CoA | cytosol | 2.3.1.15 | SEEE4220_RS41570 or (SEEE4220_RS44240 and SEEE4220_RS25995) | -
isopentadecanoyl-1-acylglycerol-3-phosphate O-acyltransferase | 1-isopentadecanoyl-sn-glycerol 3-phosphate (13-methyl-tetradecanoyl, iso-C15) + fa3coa,Iso-C15:0 CoA Isopentadecanoyl-CoA -> CoA + H+ + 1,2-diisopentadecanoyl-sn-glycerol 3-phosphate (13-methyl-tetradecanoyl, iso-C15) | cytosol | 2.3.1.51 | SEEE4220_RS27775 | -
isopentadecanoyl-phosphatidate cytidylyltransferase | CTP + H+ + 1,2-diisopentadecanoyl-sn-glycerol 3-phosphate (13-methyl-tetradecanoyl, iso-C15) -> CDP-1,2-diisopentadecanoylglycerol (13-methyl-tetradecanoyl, iso-C15) + Diphosphate | cytosol | 2.7.7.41 | SEEE4220_RS46580 | -
isopentadecanoyl-CDPdiacylglycerolsn-glycerol-3-phosphate 3-phosphatidyltransferase | CDP-1,2-diisopentadecanoylglycerol (13-methyl-tetradecanoyl, iso-C15) + Glycerol 3-phosphate -> CMP + H+ + Phosphatidylglycerophosphate (13-methyltetradecanoyl, iso-C15) | cytosol | 2.7.8.5 | SEEE4220_RS34285 | -
isopentadecanoyl-Phosphatidylglycerophosphate phosphohydrolase | H2O + Phosphatidylglycerophosphate (13-methyltetradecanoyl, iso-C15) -> Phosphatidylglycerol (13-methyltetradecanoyl, iso-C15) + phosphate | cytosol | 3.1.3.27 | SEEE4220_RS37260 or SEEE4220_RS25685 | -
isohexadecanoyl-glycerol-3-phosphate O-acyltransferase | Glycerol 3-phosphate + H+ + fa6coa,Iso-C16:0 CoA Isohexadecanoyl-CoA -> 1-isohexadecanoyl-sn-glycerol 3-phosphate (14-methyl-pentadecanoyl, iso-C16) + CoA | cytosol | 2.3.1.15 | SEEE4220_RS41570 or (SEEE4220_RS25995 and SEEE4220_RS44240) | -
isohexadecanoyl-1-acylglycerol-3-phosphate O-acyltransferase | 1-isohexadecanoyl-sn-glycerol 3-phosphate (14-methyl-pentadecanoyl, iso-C16) + fa6coa,Iso-C16:0 CoA Isohexadecanoyl-CoA -> CoA + H+ + 1,2-diisohexadecanoyl-sn-glycerol 3-phosphate (14-methyl-pentadecanoyl, iso-C16) | cytosol | 2.3.1.51 | SEEE4220_RS27775 | -
isohexadecanoyl-phosphatidate cytidylyltransferase | CTP + H+ + 1,2-diisohexadecanoyl-sn-glycerol 3-phosphate (14-methyl-pentadecanoyl, iso-C16) -> CDP-1,2-diisohexadecanoylglycerol (14-methyl-pentadecanoyl, iso-C16) + Diphosphate | cytosol | 2.7.7.41 | SEEE4220_RS46580 | -
isohexadecanoyl-CDPdiacylglycerolsn-glycerol-3-phosphate 3-phosphatidyltransferase | CDP-1,2-diisohexadecanoylglycerol (14-methyl-pentadecanoyl, iso-C16) + Glycerol 3-phosphate -> CMP + H+ + Phosphatidylglycerophosphate (14-methylpentadecanoyl, iso-C16) | cytosol | 2.7.8.5 | SEEE4220_RS34285 | -
isohexadecanoyl-Phosphatidylglycerophosphate phosphohydrolase | H2O + Phosphatidylglycerophosphate (14-methylpentadecanoyl, iso-C16) -> Phosphatidylglycerol (14-methylpentadecanoyl, iso-C16) + phosphate | cytosol | 3.1.3.27 | SEEE4220_RS37260 or SEEE4220_RS25685 | -
isoheptadecanoyl-glycerol-3-phosphate O-acyltransferase | Glycerol 3-phosphate + fa11coa, Iso-C17:0 CoA Isoheptadecanoyl-CoA -> 1-isoheptadecanoyl-sn-glycerol 3-phosphate (15-methyl-hexadecanoyl, iso-C17) + CoA | cytosol | 2.3.1.15 | SEEE4220_RS41570 or (SEEE4220_RS25995 and SEEE4220_RS44240) | -
isoheptadecanoyl-1-acylglycerol-3-phosphate O-acyltransferase | 1-isoheptadecanoyl-sn-glycerol 3-phosphate (15-methyl-hexadecanoyl, iso-C17) + fa11coa, Iso-C17:0 CoA Isoheptadecanoyl-CoA -> CoA + 1,2-diisoheptadecanoyl-sn-glycerol 3-phosphate (15-methyl-hexadecanoyl, iso-C17) | cytosol | 2.3.1.51 | SEEE4220_RS27775 | -
isoheptadecanoyl-phosphatidate cytidylyltransferase | CTP + H+ + 1,2-diisoheptadecanoyl-sn-glycerol 3-phosphate (15-methyl-hexadecanoyl, iso-C17) -> CDP-1,2-diisoheptadecanoylglycerol (15-methyl-hexadecanoyl, iso-C17) + Diphosphate | cytosol | 2.7.7.41 | SEEE4220_RS46580 | -
isoheptadecanoyl-CDPdiacylglycerolsn-glycerol-3-phosphate 3-phosphatidyltransferase | CDP-1,2-diisoheptadecanoylglycerol (15-methyl-hexadecanoyl, iso-C17) + Glycerol 3-phosphate -> CMP + H+ + Phosphatidylglycerophosphate (15-methyl-hexadecanoyl, iso-C17) | cytosol | 2.7.8.5 | SEEE4220_RS34285 | -
isoheptadecanoyl-Phosphatidylglycerophosphate phosphohydrolase | H2O + Phosphatidylglycerophosphate (15-methyl-hexadecanoyl, iso-C17) -> Phosphatidylglycerol (15-methyl-hexadecanoyl, iso-C17) + phosphate | cytosol | 3.1.3.27 | SEEE4220_RS37260 or SEEE4220_RS25685 | -
isoheptadecanoyl-CDPdiacylglycerol-serine O-phosphatidyltransferase | CDP-1,2-diisoheptadecanoylglycerol (15-methyl-hexadecanoyl, iso-C17) + L-serine -> CMP + H+ + Phosphatidylserine (15-methyl-hexadecanoyl, iso-C17) | cytosol | 2.7.8.8 | - | -
isoheptadecanoyl-phosphatidylserine decarboxylase | H+ + Phosphatidylserine (15-methyl-hexadecanoyl, iso-C17) -> CO2 + Phosphatidylethanolamine (15-methyl-hexadecanoyl, iso-C17) | cytosol | 4.1.1.65 | SEEE4220_RS42100 | -
Glycerol-3-Phosphate Dehydrogenase (NAD) | Glycerol 3-phosphate + NAD+ <-> Dihydroxyacetone phosphate + H+ + NADH | cytosol | 1.1.1.94 | SEEE4220_RS35555 | -
glycerol-3-phosphate dehydrogenase (NADP) | Glycerol 3-phosphate + NADP+ -> Dihydroxyacetone phosphate + H+ + NADPH | cytosol | 1.1.1.94 | SEEE4220_RS35555 | -
glycerol-3-phosphate dehydrogenase (ubiquinone-8) | Glycerol 3-phosphate + Ubiquinone-8 -> Dihydroxyacetone phosphate + Ubiquinol-8 | cytosol | 1.1.99.5 | SEEE4220_RS32585 or (SEEE4220_RS29915 and SEEE4220_RS29920) | -
glycerol-3-phosphate dehydrogenase (menaquinone-8) | Glycerol 3-phosphate + Menaquinone 8 -> Dihydroxyacetone phosphate + Menaquinol 8 | cytosol | 1.1.99.5 | SEEE4220_RS32585 or (SEEE4220_RS29920 and SEEE4220_RS29915) | -
glycerol-3-phosphate dehydrogenase (demethylmenaquinone-8) | 2-Demethylmenaquinone 8 + Glycerol 3-phosphate -> 2-Demethylmenaquinol 8 + Dihydroxyacetone phosphate | cytosol | 1.1.99.5 | SEEE4220_RS32585 or (SEEE4220_RS29920 and SEEE4220_RS29915) | -
glycerol 3 phosphate dehydrogenase FAD irreversible | FAD + Glycerol 3-phosphate -> Dihydroxyacetone phosphate + FADH2 | cytosol | - | SEEE4220_RS29920 or SEEE4220_RS32585 or SEEE4220_RS29915 | -
6-carboxyhexanoate-CoA ligase | ATP + CoA + Pimelate -> AMP + Pimeloyl-CoA + Diphosphate | cytosol | 6.2.1.14 | - | -
diacylglycerol kinase (n-C12:0) | 1,2-Diacyl-sn-glycerol (didodecanoyl, n-C12:0) + ATP -> ADP + H+ + 1,2-didodecanoyl-sn-glycerol 3-phosphate | cytosol | 2.7.1.107 | SEEE4220_RS41575 | -
diacylglycerol kinase (n-C14:0) | 1,2-Diacyl-sn-glycerol (ditetradecanoyl, n-C14:0) + ATP -> ADP + H+ + 1,2-ditetradecanoyl-sn-glycerol 3-phosphate | cytosol | 2.7.1.107 | SEEE4220_RS41575 | -
diacylglycerol kinase (n-C14:1) | 1,2-Diacyl-sn-glycerol (ditetradec-7-enoyl, n-C14:1) + ATP -> ADP + H+ + 1,2-ditetradec-7-enoyl-sn-glycerol 3-phosphate | cytosol | 2.7.1.107 | SEEE4220_RS41575 | -
diacylglycerol kinase (n-C16:0) | 1,2-Diacyl-sn-glycerol (dihexadecanoyl, n-C16:0) + ATP -> ADP + H+ + 1,2-dihexadecanoyl-sn-glycerol 3-phosphate | cytosol | 2.7.1.107 | SEEE4220_RS41575 | -
diacylglycerol kinase (n-C16:1) | 1,2-Diacyl-sn-glycerol (dihexadec-9-enoyl, n-C16:1) + ATP -> ADP + H+ + 1,2-dihexadec-9-enoyl-sn-glycerol 3-phosphate | cytosol | 2.7.1.107 | SEEE4220_RS41575 | -
diacylglycerol kinase (n-C18:0) | 1,2-Diacyl-sn-glycerol (dioctadecanoyl, n-C18:0) + ATP -> ADP + H+ + 1,2-dioctadecanoyl-sn-glycerol 3-phosphate | cytosol | 2.7.1.107 | SEEE4220_RS41575 | -
diacylglycerol kinase (n-C18:1) | 1,2-Diacyl-sn-glycerol (dioctadec-11-enoyl, n-C18:1) + ATP -> ADP + H+ + 1,2-dioctadec-11-enoyl-sn-glycerol 3-phosphate | cytosol | 2.7.1.107 | SEEE4220_RS41575 | -
Glycerophosphodiester Phosphodiesterase (Glycerophosphocholine) | sn-Glycero-3-phosphocholine + H2O -> Choline + Glycerol 3-phosphate + H+ | cytosol | 3.1.4.2, 3.1.4.46 | SEEE4220_RS32715 or SEEE4220_RS29905 | -
anteisoheptadecanoyl-Diacylglycerol kinase | 1,2-Dianteisoheptadecanoyl-sn-glycerol + ATP -> ADP + H+ + 1,2-dianteisoheptadecanoyl-sn-glycerol 3-phosphate (14-methyl-hexadecanoyl, anteiso-C17) | cytosol | 2.7.1.107 | SEEE4220_RS41575 | -
anteisopentadecanoyl-Diacylglycerol kinase | 1,2-Dianteisopentadecanoyl-sn-glycerol + ATP -> ADP + H+ + 1,2-dianteisopentadecanoyl-sn-glycerol 3-phosphate (12-methyl-tetradecanoyl, anteiso-C15) | cytosol | 2.7.1.107 | SEEE4220_RS41575 | -
isoheptadecanoyl-Diacylglycerol kinase | 1,2-Diisoheptadecanoyl-sn-glycerol + ATP -> ADP + H+ + 1,2-diisoheptadecanoyl-sn-glycerol 3-phosphate (15-methyl-hexadecanoyl, iso-C17) | cytosol | 2.7.1.107 | SEEE4220_RS41575 | -
isohexadecanoyl-Diacylglycerol kinase | 1,2-Diisohexadecanoyl-sn-glycerol + ATP -> ADP + H+ + 1,2-diisohexadecanoyl-sn-glycerol 3-phosphate (14-methyl-pentadecanoyl, iso-C16) | cytosol | 2.7.1.107 | SEEE4220_RS41575 | -
isopentadecanoyl-Diacylglycerol kinase | 1,2-Diisopentadecanoyl-sn-glycerol + ATP -> ADP + H+ + 1,2-diisopentadecanoyl-sn-glycerol 3-phosphate (13-methyl-tetradecanoyl, iso-C15) | cytosol | 2.7.1.107 | SEEE4220_RS41575 | -
isotetradecanoyl-Diacylglycerol kinase | 1,2-Diisotetradecanoyl-sn-glycerol + ATP -> ADP + H+ + 1,2-diisotetradecanoyl-sn-glycerol 3-phosphate (12-methyl-tridecanoyl, iso-C14) | cytosol | 2.7.1.107 | SEEE4220_RS41575 | -
Lysophospholipase L1 (2-acylglycerophosphoethanolamine, n-C12:0) | 1-Acyl-sn-glycero-3-phosphoethanolamine (n-C12:0) + H2O -> laurate + sn-Glycero-3-phosphoethanolamine + H+ | cytosol | 3.1.1.5 | SEEE4220_RS27405 | -
Glycerophosphodiester phosphodiesterase (Glycerophosphoethanolamine) | sn-Glycero-3-phosphoethanolamine + H2O -> Ethanolamine + Glycerol 3-phosphate + H+ | cytosol | 3.1.4.46 | SEEE4220_RS32715 or SEEE4220_RS29905 | -
Lysophospholipase L1 (2-acylglycerophosphoethanolamine, n-C14:0) | 1-Acyl-sn-glycero-3-phosphoethanolamine (n-C14:0) + H2O -> sn-Glycero-3-phosphoethanolamine + H+ + tetradecanoate (n-C14:0) | cytosol | 3.1.1.5 | SEEE4220_RS27405 | -
Lysophospholipase L1 (2-acylglycerophosphoethanolamine, n-C14:1) | 1-Acyl-sn-glycero-3-phosphoethanolamine (n-C14:1) + H2O -> sn-Glycero-3-phosphoethanolamine + H+ + tetradecenoate (n-C14:1) | cytosol | 3.1.1.5 | SEEE4220_RS27405 | -
Lysophospholipase L1 (2-acylglycerophosphoethanolamine, n-C16:0) | 1-Acyl-sn-glycero-3-phosphoethanolamine (n-C16:0) + H2O -> sn-Glycero-3-phosphoethanolamine + H+ + Hexadecanoate (n-C16:0) | cytosol | 3.1.1.5 | SEEE4220_RS27405 | -
Lysophospholipase L1 (2-acylglycerophosphoethanolamine, n-C16:1) | 1-Acyl-sn-glycero-3-phosphoethanolamine (n-C16:1) + H2O -> sn-Glycero-3-phosphoethanolamine + H+ + Hexadecenoate (n-C16:1) | cytosol | 3.1.1.5 | SEEE4220_RS27405 | -
Lysophospholipase L1 (2-acylglycerophosphoethanolamine, n-C18:0) | 1-Acyl-sn-glycero-3-phosphoethanolamine (n-C18:0) + H2O -> sn-Glycero-3-phosphoethanolamine + H+ + octadecanoate (n-C18:0) | cytosol | 3.1.1.5 | SEEE4220_RS27405 | -
Lysophospholipase L1 (2-acylglycerophosphoethanolamine, n-C18:1) | 1-Acyl-sn-glycero-3-phosphoethanolamine (n-C18:1) + H2O -> sn-Glycero-3-phosphoethanolamine + H+ + octadecenoate (n-C18:1) | cytosol | 3.1.1.5 | SEEE4220_RS27405 | -
Lysophospholipase L1 (2-acylglycerophosphoglycerol, n-C12:0) | 1-Acyl-sn-glycero-3-phosphoglycerol (n-C12:0) + H2O -> laurate + Glycerophosphoglycerol + H+ | cytosol | 3.1.1.5 | SEEE4220_RS27405 | -
Glycerophosphodiester phosphodiesterase (Glycerophosphoglycerol) | Glycerophosphoglycerol + H2O -> Glycerol 3-phosphate + Glycerol + H+ | cytosol | 3.1.4.46 | SEEE4220_RS32715 or SEEE4220_RS29905 | -
Lysophospholipase L1 (2-acylglycerophosphoglycerol, n-C14:0) | 1-Acyl-sn-glycero-3-phosphoglycerol (n-C14:0) + H2O -> Glycerophosphoglycerol + H+ + tetradecanoate (n-C14:0) | cytosol | 3.1.1.5 | SEEE4220_RS27405 | -
Lysophospholipase L1 (2-acylglycerophosphoglycerol, n-C14:1) | 1-Acyl-sn-glycero-3-phosphoglycerol (n-C14:1) + H2O -> Glycerophosphoglycerol + H+ + tetradecenoate (n-C14:1) | cytosol | 3.1.1.5 | SEEE4220_RS27405 | -
Lysophospholipase L1 (2-acylglycerophosphoglycerol, n-C16:0) | 1-Acyl-sn-glycero-3-phosphoglycerol (n-C16:0) + H2O -> Glycerophosphoglycerol + H+ + Hexadecanoate (n-C16:0) | cytosol | 3.1.1.5 | SEEE4220_RS27405 | -
Lysophospholipase L1 (2-acylglycerophosphoglycerol, n-C16:1) | 1-Acyl-sn-glycero-3-phosphoglycerol (n-C16:1) + H2O -> Glycerophosphoglycerol + H+ + Hexadecenoate (n-C16:1) | cytosol | 3.1.1.5 | SEEE4220_RS27405 | -
Lysophospholipase L1 (2-acylglycerophosphoglycerol, n-C18:0) | 1-Acyl-sn-glycero-3-phosphoglycerol (n-C18:0) + H2O -> Glycerophosphoglycerol + H+ + octadecanoate (n-C18:0) | cytosol | 3.1.1.5 | SEEE4220_RS27405 | -
Lysophospholipase L1 (2-acylglycerophosphoglycerol, n-C18:1) | 1-Acyl-sn-glycero-3-phosphoglycerol (n-C18:1) + H2O -> Glycerophosphoglycerol + H+ + octadecenoate (n-C18:1) | cytosol | 3.1.1.5 | SEEE4220_RS27405 | -
Lysophospholipase L2 (2-acylglycerophosphotidate, n-C12:0) | 2-dodecanoyl-sn-glycerol 3-phosphate + H2O -> laurate + Glycerol 3-phosphate + 2 H+ | cytosol | 3.1.1.5 | SEEE4220_RS27405 | -
Lysophospholipase L2 (2-acylglycerophosphotidate, n-C14:0) | 2-tetradecanoyl-sn-glycerol 3-phosphate + H2O -> Glycerol 3-phosphate + 2 H+ + tetradecanoate (n-C14:0) | cytosol | 3.1.1.5 | SEEE4220_RS27405 | -
Lysophospholipase L2 (2-acylglycerophosphotidate, n-C14:1) | 2-tetradec-7-enoyl-sn-glycerol 3-phosphate + H2O -> Glycerol 3-phosphate + 2 H+ + tetradecenoate (n-C14:1) | cytosol | 3.1.1.5 | SEEE4220_RS27405 | -
Lysophospholipase L2 (2-acylglycerophosphotidate, n-C16:0) | 2-hexadecanoyl-sn-glycerol 3-phosphate + H2O -> Glycerol 3-phosphate + 2 H+ + Hexadecanoate (n-C16:0) | cytosol | 3.1.1.5 | SEEE4220_RS27405 | -
Lysophospholipase L2 (2-acylglycerophosphotidate, n-C16:1) | 2-hexadec-9-enoyl-sn-glycerol 3-phosphate + H2O -> Glycerol 3-phosphate + 2 H+ + Hexadecenoate (n-C16:1) | cytosol | 3.1.1.5 | SEEE4220_RS27405 | -
Lysophospholipase L2 (2-acylglycerophosphotidate, n-C18:0) | 2-octadecanoyl-sn-glycerol 3-phosphate + H2O -> Glycerol 3-phosphate + 2 H+ + octadecanoate (n-C18:0) | cytosol | 3.1.1.5 | SEEE4220_RS27405 | -
Lysophospholipase L2 (2-acylglycerophosphotidate, n-C18:1) | 2-octadec-11-enoyl-sn-glycerol 3-phosphate + H2O -> Glycerol 3-phosphate + 2 H+ + octadecenoate (n-C18:1) | cytosol | 3.1.1.5 | SEEE4220_RS27405 | -
Lysophospholipase L2 (2-acylglycerophosphoethanolamine, n-C12:0) | 2-Acyl-sn-glycero-3-phosphoethanolamine (n-C12:0) + H2O -> laurate + sn-Glycero-3-phosphoethanolamine + H+ | cytosol | 3.1.1.5 | SEEE4220_RS27405 | -
Lysophospholipase L2 (2-acylglycerophosphoethanolamine, n-C14:0) | 2-Acyl-sn-glycero-3-phosphoethanolamine (n-C14:0) + H2O -> sn-Glycero-3-phosphoethanolamine + H+ + tetradecanoate (n-C14:0) | cytosol | 3.1.1.5 | SEEE4220_RS27405 | -
Lysophospholipase L2 (2-acylglycerophosphoethanolamine, n-C14:1) | 2-Acyl-sn-glycero-3-phosphoethanolamine (n-C14:1) + H2O -> sn-Glycero-3-phosphoethanolamine + H+ + tetradecenoate (n-C14:1) | cytosol | 3.1.1.5 | SEEE4220_RS27405 | -
Lysophospholipase L2 (2-acylglycerophosphoethanolamine, n-C16:0) | 2-Acyl-sn-glycero-3-phosphoethanolamine (n-C16:0) + H2O -> sn-Glycero-3-phosphoethanolamine + H+ + Hexadecanoate (n-C16:0) | cytosol | 3.1.1.5 | SEEE4220_RS27405 | -
Lysophospholipase L2 (2-acylglycerophosphoethanolamine, n-C16:1) | 2-Acyl-sn-glycero-3-phosphoethanolamine (n-C16:1) + H2O -> sn-Glycero-3-phosphoethanolamine + H+ + Hexadecenoate (n-C16:1) | cytosol | 3.1.1.5 | SEEE4220_RS27405 | -
Lysophospholipase L2 (2-acylglycerophosphoethanolamine, n-C18:0) | 2-Acyl-sn-glycero-3-phosphoethanolamine (n-C18:0) + H2O -> sn-Glycero-3-phosphoethanolamine + H+ + octadecanoate (n-C18:0) | cytosol | 3.1.1.5 | SEEE4220_RS27405 | -
Lysophospholipase L2 (2-acylglycerophosphoethanolamine, n-C18:1) | 2-Acyl-sn-glycero-3-phosphoethanolamine (n-C18:1) + H2O -> sn-Glycero-3-phosphoethanolamine + H+ + octadecenoate (n-C18:1) | cytosol | 3.1.1.5 | SEEE4220_RS27405 | -
Lysophospholipase L2 (2-acylglycerophosphoglycerol, n-C12:0) | 2-Acyl-sn-glycero-3-phosphoglycerol (n-C12:0) + H2O -> laurate + Glycerophosphoglycerol + H+ | cytosol | 3.1.1.5 | SEEE4220_RS27405 | -
Lysophospholipase L2 (2-acylglycerophosphoglycerol, n-C14:0) | 2-Acyl-sn-glycero-3-phosphoglycerol (n-C14:0) + H2O -> Glycerophosphoglycerol + H+ + tetradecanoate (n-C14:0) | cytosol | 3.1.1.5 | SEEE4220_RS27405 | -
Lysophospholipase L2 (2-acylglycerophosphoglycerol, n-C14:1) | 2-Acyl-sn-glycero-3-phosphoglycerol (n-C14:1) + H2O -> Glycerophosphoglycerol + H+ + tetradecenoate (n-C14:1) | cytosol | 3.1.1.5 | SEEE4220_RS27405 | -
Lysophospholipase L2 (2-acylglycerophosphoglycerol, n-C16:0) | 2-Acyl-sn-glycero-3-phosphoglycerol (n-C16:0) + H2O -> Glycerophosphoglycerol + H+ + Hexadecanoate (n-C16:0) | cytosol | 3.1.1.5 | SEEE4220_RS27405 | -
Lysophospholipase L2 (2-acylglycerophosphoglycerol, n-C16:1) | 2-Acyl-sn-glycero-3-phosphoglycerol (n-C16:1) + H2O -> Glycerophosphoglycerol + H+ + Hexadecenoate (n-C16:1) | cytosol | 3.1.1.5 | SEEE4220_RS27405 | -
Lysophospholipase L2 (2-acylglycerophosphoglycerol, n-C18:0) | 2-Acyl-sn-glycero-3-phosphoglycerol (n-C18:0) + H2O -> Glycerophosphoglycerol + H+ + octadecanoate (n-C18:0) | cytosol | 3.1.1.5 | SEEE4220_RS27405 | -
Lysophospholipase L2 (2-acylglycerophosphoglycerol, n-C18:1) | 2-Acyl-sn-glycero-3-phosphoglycerol (n-C18:1) + H2O -> Glycerophosphoglycerol + H+ + octadecenoate (n-C18:1) | cytosol | 3.1.1.5 | SEEE4220_RS27405 | -
Phosphatidylserine decarboxylase (n-C12:0) | H+ + phosphatidylserine (didodecanoyl, n-C12:0) -> CO2 + phosphatidylethanolamine (didodecanoyl, n-C12:0) | cytosol | 4.1.1.65 | SEEE4220_RS42100 | -
Phosphatidylserine decarboxylase (n-C14:0) | H+ + phosphatidylserine (ditetradecanoyl, n-C14:0) -> CO2 + phosphatidylethanolamine (ditetradecanoyl, n-C14:0) | cytosol | 4.1.1.65 | SEEE4220_RS42100 | -
Phosphatidylserine decarboxylase (n-C14:1) | H+ + phosphatidylserine (ditetradec-7-enoyl, n-C14:1) -> CO2 + phosphatidylethanolamine (ditetradec-7-enoyl, n-C14:1) | cytosol | 4.1.1.65 | SEEE4220_RS42100 | -
Phosphatidylserine decarboxylase (n-C16:0) | H+ + phosphatidylserine (dihexadecanoyl, n-C16:0) -> CO2 + phosphatidylethanolamine (dihexadecanoyl, n-C16:0) | cytosol | 4.1.1.65 | SEEE4220_RS42100 | -
Phosphatidylserine decarboxylase (n-C16:1) | H+ + phosphatidylserine (dihexadec-9-enoyl, n-C16:1) -> CO2 + phosphatidylethanolamine (dihexadec-9enoyl, n-C16:1) | cytosol | 4.1.1.65 | SEEE4220_RS42100 | -
Phosphatidylserine decarboxylase (n-C18:1) | H+ + phosphatidylserine (dioctadec-11-enoyl, n-C18:1) -> CO2 + phosphatidylethanolamine (dioctadec-11-enoyl, n-C18:1) | cytosol | 4.1.1.65 | SEEE4220_RS42100 | -
anteisopentadecanoyl-phosphatidylserine decarboxylase | H+ + Phosphatidylserine (12-methyl-tetradecanoyl, anteiso-C15) -> CO2 + Phosphatidylethanolamine (12-methyl-tetradecanoyl, anteiso-C15) | cytosol | 4.1.1.65 | SEEE4220_RS42100 | -
isotetradecanoyl-phosphatidylserine decarboxylase | H+ + Phosphatidylserine (12-methyl-tridecanoyl, iso-C14) -> CO2 + Phosphatidylethanolamine (12-methyl-tridecanoyl, iso-C14) | cytosol | 4.1.1.65 | SEEE4220_RS42100 | -
isopentadecanoyl-phosphatidylserine decarboxylase | H+ + Phosphatidylserine (13-methyl-tetradecanoyl, iso-C15) -> CO2 + Phosphatidylethanolamine (13-methyl-tetradecanoyl, iso-C15) | cytosol | 4.1.1.65 | SEEE4220_RS42100 | -
isohexadecanoyl-phosphatidylserine decarboxylase | H+ + Phosphatidylserine (14-methyl-pentadecanoyl, iso-C16) -> CO2 + Phosphatidylethanolamine (14-methyl-pentadecanoyl, iso-C16) | cytosol | 4.1.1.65 | SEEE4220_RS42100 | -